Branched Chain Amino Acid Biosynthesis in an organism or community that the file does not name
Subsystem of 2015_07_28_model (marichards/methanococcus), a genome-scale metabolic model of an organism or community that the file does not name. It holds 8 reactions and 6 genes.

- 2-Oxoglutarate + L-Leucine <-> L-Glutamate + 4MOP in the cytosol. L-Leucine:2-oxoglutarate aminotransferase (EC 2.6.1.42, 2.6.1.6, 2.6.1.67), encoded by mmp0132.
- 2_3-Dihydroxy-isovalerate -> H2O + 3-Methyl-2-oxobutanoate in the cytosol. 2,3-Dihydroxy-3-methylbutanoate hydro-lyase (EC 4.2.1.9), encoded by mmp0318.
- Acetyl-CoA + H2O + 3-Methyl-2-oxobutanoate -> H + CoA + 2-Isopropylmalate in the cytosol. 3-Carboxy-3-hydroxy-4-methylpentanoate 3-methyl-2-oxobutanoate-lyase (EC 2.3.3.13, 4.1.3.12), encoded by mmp1063.
- 2-Isopropylmalate <-> H2O + 2-Isopropylmaleate in the cytosol. 2-Isopropylmalate hydro-lyase (EC 4.2.1.33), encoded by mmp0136 or mmp1149.
- 3-Isopropylmalate <-> H2O + 2-Isopropylmaleate in the cytosol. 3-Isopropylmalate hydro-lyase (EC 4.2.1.33), encoded by mmp1149 and mmp0136.
- 2_3-Dihydroxy-3-methylvalerate -> H2O + 3MOP in the cytosol. (R)-2,3-Dihydroxy-3-methylpentanoate hydro-lyase (EC 4.2.1.9), encoded by mmp0318.
- NAD + 3-Isopropylmalate <-> H + NADH + 2-isopropyl-3-oxosuccinate in the cytosol. 3-Isopropylmalate:NAD+ oxidoreductase (EC 1.1.1.85), encoded by mmp0539.
- L-Threonine -> NH3 + 2-Oxobutyrate in the cytosol. L-threonine ammonia-lyase (EC 4.3.1.19), no gene assigned.